AGORA2 Bacillus atrophaeus BACI051 E: Methane metabolism
Organism: Bacillus atrophaeus BACI051 E
6 reactions and 9 genes.

1. D-arabino-3-Hexulose 6-phosphate formaldehyde-lyase (AB6P3HXLL), EC 4.1.2.43
   formaldehyde + D-ribulose 5-phosphate(2-) <=> D-arabino-6-Phospho-hex-3-ulose  (cytosol)
   Genes: BAC51E_RS13330

2. 6-phospho-3-hexuloisomerase (6P3HXI), EC 5.3.1.27
   D-arabino-6-Phospho-hex-3-ulose <=> D-Fructose 6-phosphate  (cytosol)
   Genes: BAC51E_RS13335 or WP_003328038.1

3. alpha,beta-Dihydroxyethyl-TPP:formaldehyde glycolaldehydetransferase (FALDGAT)
   alpha,beta-Dihydroxyethyl-ThDP + formaldehyde <=> glycerone + H+ + Thiamine diphosphate  (cytosol)
   Genes: dxs [WP_003325478.1]

4. D-Xylulose-5-phosphate:formaldehyde glycolaldehydetransferase (X5PGAT)
   formaldehyde + D-xylulose 5-phosphate(2-) <=> glycerone + Glyceraldehyde 3-phosphate  (cytosol)
   Genes: dxs [WP_003325478.1]

5. (2R)-O-phospho-3-sulfolactate sulfo-lyase (PSLACL), EC 4.4.1.19
   (2R)-O-phospho-3-sulfolactic acid <=> H+ + Phosphoenolpyruvate + Sulfite  (cytosol)
   Genes: BAC51E_RS03580 or WP_003327639.1

6. S-(hydroxymethyl)glutathione:NADP+ oxidoreductase (SHMGTyOX), EC 1.1.1.284
   S-(hydroxymethyl)glutathione(1-) + NADP+ <=> S-formylglutathionate(1-) + H+ + NADPH  (cytosol)
   Genes: WP_013390446.1 or WP_003328067.1 or BAC51E_RS10190

Genes: BAC51E_RS13335, WP_003328038.1, BAC51E_RS13330, dxs, BAC51E_RS03580, WP_003327639.1, WP_013390446.1, WP_003328067.1, BAC51E_RS10190